AGORA2 Streptococcus mutans W6: Inositol phosphate metabolism
Organism: Streptococcus mutans W6
6 reactions and 6 genes.

- ATP + myo-inositol 1,3,4,6-tetrakisphosphate(8-) -> ADP + H+ + myo-inositol 1,3,4,5,6-pentakisphosphate(10-) in the cytosol. ATP:1D-Myo-Inositol-1, 3, 4, 6-Tetrakisphosphate 5-Phosphotransferase (EC 2.7.1.140), encoded by SMU78_RS00425 or WP_002262465.1 or SMU78_RS02475.
- H2O + myo-inositol hexakisphosphate(12-) <-> myo-inositol 1,3,4,5,6-pentakisphosphate(10-) + phosphate in the cytosol. myo-Inositol-hexakisphosphate 6-phosphohydrolase, encoded by SMU78_RS01900.
- H2O + 1D-myo-inositol 1-phosphate(2-) -> myo-inositol + phosphate in the cytosol. Myo-Inositol 1-Phosphatase (EC 3.1.3.25), encoded by SMU78_RS07410.
- H2O + 1D-myo-inositol 3-phosphate(2-) -> myo-inositol + phosphate in the cytosol. Myo-Inositol 3-Phosphatase (EC 3.1.3.25), encoded by SMU78_RS07410.
- H2O + 1D-myo-inositol 4-phosphate(2-) -> myo-inositol + phosphate in the cytosol. Myo-Inositol 4-Phosphatase (EC 3.1.3.25), encoded by SMU78_RS07410.
- ATP + 1-phosphatidyl-1D-myo-inositol 4-phosphate(3-) <-> ADP + H+ + phosphatidylinositol 4,5-bisphosphate in the cytosol. ATP:1-phosphatidyl-1D-myo-inositol-4-phosphate 5-phosphotransferase, encoded by WP_002287373.1.

Genes: SMU78_RS00425, WP_002262465.1, SMU78_RS02475, SMU78_RS07410, SMU78_RS01900, WP_002287373.1